# De Novo Triacylglycerol Biosynthesis TG(i-22:0/a-17:0/19:0) (SMP0042022, PW042926)

Organism: Homo sapiens
Category: Metabolic

## Reactions
1. NADH + Dihydroxyacetone phosphate + Hydrogen Ion => NAD + Glycerol 3-phosphate; enzyme: Glycerol-3-phosphate dehydrogenase [NAD(+)], cytoplasmic (GPD1)
2. Isodocosanoyl-CoA + Glycerol 3-phosphate => Coenzyme A + LPA(i-22:0/0:0); enzyme: Glycerol-3-phosphate acyltransferase 1, mitochondrial (GPAM)
3. Anteisoheptadecanoyl-CoA + LPA(i-22:0/0:0) => Coenzyme A + PA(i-22:0/a-17:0); enzyme: 1-acyl-sn-glycerol-3-phosphate acyltransferase alpha (AGPAT1)
4. Water + PA(i-22:0/a-17:0) => DG(i-22:0/a-17:0/0:0) + Phosphate; enzyme: Phosphatidate phosphatase LPIN1 (LPIN1)
5. DG(i-22:0/a-17:0/0:0) + Nonadecanoyl-CoA => Coenzyme A + TG(i-22:0/a-17:0/19:0); enzyme: Diacylglycerol O-acyltransferase 1 (DGAT1)

## Linked pathways
Glycolysis via Dihydroxyacetone phosphate

## Proteins
Glycerol-3-phosphate acyltransferase 1, mitochondrial (GPAM, Q9HCL2); Glycerol-3-phosphate dehydrogenase [NAD(+)], cytoplasmic (GPD1, P21695); 1-acyl-sn-glycerol-3-phosphate acyltransferase alpha (AGPAT1, Q99943); Diacylglycerol O-acyltransferase 1 (DGAT1, O75907); Phosphatidate phosphatase LPIN1 (LPIN1, Q14693)

## Metabolites
Anteisoheptadecanoyl-CoA; Coenzyme A; DG(i-22:0/a-17:0/0:0); Dihydroxyacetone phosphate; Glycerol 3-phosphate; Hydrogen Ion; Isodocosanoyl-CoA; LPA(i-22:0/0:0); NAD; NADH; Nonadecanoyl-CoA; PA(i-22:0/a-17:0); Phosphate; TG(i-22:0/a-17:0/19:0); Water

## Summary
A triglyceride (TG, triacylglycerol, TAG, or triacylglyceride) is an ester derived from glycerol and three fatty acids. Triglycerides are the main constituents of body fat in humans and other animals, as well as vegetable fat. They are also present in the blood to enable the bidirectional transference of adipose fat and blood glucose from the liver, and are a major component of human skin oils. (Wikipedia) De novo biosynthesis of triglycerides is also known as the phosphatidic acid pathway, and it is mainly associated with the liver and adipose tissue. All membrane-localized enzymes are coloured dark green in the image. First, dihydroxyacetone phosphate (or glycerone phosphate) from glycolysis is used by the cytosolic enzyme glycerol-3-phosphate dehydrogenase [NAD(+)] to synthesize sn-glycerol 3-phosphate. Second, the mitochondrial outer membrane enzyme glycerol-3-phosphate acyltransferase esterifies an acyl-group to the sn-1 position of sn-glycerol 3-phosphate to form 1-acyl-sn-glycerol 3-phosphate (lysophosphatidic acid or LPA). The next three steps are localized to the endoplasmic reticulum membrane. The enzyme 1-acyl-sn-glycerol-3-phosphate acyltransferase converts LPA into phosphatidic acid (1,2-diacyl-sn-glycerol 3-phosphate) by esterifying an acyl-group to the sn-2 position of the glycerol backbone. Next, magnesium-dependent phosphatidate phosphatase catalyzes the conversion of phosphatidic acid into diacylglycerol. Last, the enzyme diacylglycerol O-acyltransferase synthesizes triacylglycerol from diacylglycerol and a fatty acyl-CoA.

## References
PMID 18238778, PMID 21873652, PMID 16214399, PMID 8944226, PMID 24549054, PMID 7772607, PMID 14702039, PMID 17974005